Cardiolipin Biosynthesis CL(i-14:0/15:0/i-15:0/a-25:0) (SMP0312301)

Organism: Mus musculus
Category: Metabolite Pathway / Metabolic

Description
Cardiolipin (CL) is an important component of the inner mitochondrial membrane where it constitutes about 20% of the total lipid composition. It is essential for the optimal function of numerous enzymes that are involved in mitochondrial energy metabolism (Wikipedia). Cardiolipin biosynthesis occurs mainly in the mitochondria, but there also exists an alternative synthesis route for CDP-diacylglycerol that takes place in the endoplasmic reticulum. This second route may supplement this pathway. All membrane-localized enzymes are coloured dark green in the image. First, dihydroxyacetone phosphate (or glycerone phosphate) from glycolysis is used by the cytosolic enzyme glycerol-3-phosphate dehydrogenase [NAD(+)] to synthesize sn-glycerol 3-phosphate. Second, the mitochondrial outer membrane enzyme glycerol-3-phosphate acyltransferase esterifies an acyl-group to the sn-1 position of sn-glycerol 3-phosphate to form 1-acyl-sn-glycerol 3-phosphate (lysophosphatidic acid or LPA). Third, the enzyme 1-acyl-sn-glycerol-3-phosphate acyltransferase converts LPA into phosphatidic acid (PA or 1,2-diacyl-sn-glycerol 3-phosphate) by esterifying an acyl-group to the sn-2 position of the glycerol backbone. PA is then transferred to the inner mitochondrial membrane to continue cardiolipin synthesis. Fourth, magnesium-dependent phosphatidate cytidylyltransferase catalyzes the conversion of PA into CDP-diacylglycerol. Fifth, CDP-diacylglycerol--glycerol-3-phosphate 3-phosphatidyltransferase synthesizes phosphatidylglycerophosphate (PGP). Sixth, phosphatidylglycerophosphatase and protein-tyrosine phosphatase dephosphorylates PGP to form phosphatidylglycerol (PG). Last, cardiolipin synthase catalyzes the synthesis of cardiolipin by transferring a phosphatidyl group from a second CDP-diacylglycerol to PG. It requires a divalent metal cation cofactor.

Reactions among these elements
1. Dihydroxyacetone phosphate + NADH => Glycerol 3-phosphate + NAD; enzyme: Glycerol-3-phosphate dehydrogenase [NAD(+)], cytoplasmic (Gpd1)
2. Isotetradecanoyl-CoA + Glycerol 3-phosphate => Coenzyme A + LysoPA(i-14:0/0:0); enzyme: Glycerol-3-phosphate acyltransferase

Proteins
Glycerol-3-phosphate dehydrogenase [NAD(+)], cytoplasmic (Gpd1, P13707); Glycerol-3-phosphate dehydrogenase [NAD(+)], cytoplasmic (Gpd1, Q5DTS5); 1-Acyl-sn-glycerol-3-phosphate acyltransferase epsilon (Agpat5, Q9D1E8); 1-acyl-sn-glycerol-3-phosphate acyltransferase epsilon (Agpat5, Q8CGN6); Phosphatidate cytidylyltransferase 2 (Cds2, Q99L43); Phosphatidate cytidylyltransferase 2 (Cds2, Q6NSU1); CDP-diacylglycerol--glycerol-3-phosphate 3-phosphatidyltransferase, mitochondrial (Pgs1, Q8BHF7); CDP-diacylglycerol--glycerol-3-phosphate 3-phosphatidyltransferase, mitochondrial (Pgs1, Q8R4R7); Phosphatidylglycerophosphatase and protein-tyrosine phosphatase 1 (Ptpmt1, Q66GT5); Phosphatidylglycerophosphatase and protein-tyrosine phosphatase 1 (Ptpmt1, Q9D622); Glycerol-3-phosphate acyltransferase; Cardiolipin synthase

Genes in the diagram
Gpam, Crls1

Metabolites
CDP-DG(i-15:0/a-25:0); Coenzyme A; Cytidine monophosphate; Cytidine triphosphate; Dihydroxyacetone phosphate; Glycerol 3-phosphate; Hydrogen Ion; Isotetradecanoyl-CoA; LysoPA(i-14:0/0:0); NAD; NADH; Pentadecanoyl-CoA; PG(16:0/16:0); Phosphate; Pyrophosphate; Water

References
PMID 3027100, PMID 3755721, PMID 3015943, PMID 1721057, PMID 16682971, PMID 16141072